De Novo Triacylglycerol Biosynthesis TG(18:0/22:5(7Z,10Z,13Z,16Z,19Z)/22:6(4Z,7Z,10Z,13Z,16Z,19Z)) (SMP0018838, PW019713)

Organism: Homo sapiens
Category: Metabolic

Steps:
1. NADH + Dihydroxyacetone phosphate + Hydrogen Ion => NAD + Glycerol 3-phosphate; catalysed by Glycerol-3-phosphate dehydrogenase [NAD(+)], cytoplasmic (GPD1)
2. Stearoyl-CoA + Glycerol 3-phosphate => Coenzyme A + LPA(18:0/0:0); catalysed by Glycerol-3-phosphate acyltransferase 1, mitochondrial (GPAM)
3. Clupanodonoyl-CoA + LPA(18:0/0:0) => Coenzyme A + PA(18:0/22:5(7Z,10Z,13Z,16Z,19Z)); catalysed by 1-acyl-sn-glycerol-3-phosphate acyltransferase alpha (AGPAT1)
4. PA(18:0/22:5(7Z,10Z,13Z,16Z,19Z)) + Water => Phosphate + DG(18:0/22:5(7Z,10Z,13Z,16Z,19Z)/0:0); catalysed by Phosphatidate phosphatase LPIN1 (LPIN1)
5. Docosahexaenoyl-CoA + DG(18:0/22:5(7Z,10Z,13Z,16Z,19Z)/0:0) => Coenzyme A + TG(18:0/22:5(7Z,10Z,13Z,16Z,19Z)/22:6(4Z,7Z,10Z,13Z,16Z,19Z)); catalysed by Diacylglycerol O-acyltransferase 1 (DGAT1)

Linked pathways:
Glycolysis via Dihydroxyacetone phosphate

Proteins:
Glycerol-3-phosphate acyltransferase 1, mitochondrial (GPAM, Q9HCL2); Glycerol-3-phosphate dehydrogenase [NAD(+)], cytoplasmic (GPD1, P21695); 1-acyl-sn-glycerol-3-phosphate acyltransferase alpha (AGPAT1, Q99943); Diacylglycerol O-acyltransferase 1 (DGAT1, O75907); Phosphatidate phosphatase LPIN1 (LPIN1, Q14693)

Metabolites:
Clupanodonoyl-CoA; Coenzyme A; DG(18:0/22:5(7Z,10Z,13Z,16Z,19Z)/0:0); Dihydroxyacetone phosphate; Docosahexaenoyl-CoA; Glycerol 3-phosphate; Hydrogen Ion; LPA(18:0/0:0); NAD; NADH; PA(18:0/22:5(7Z,10Z,13Z,16Z,19Z)); Phosphate; Stearoyl-CoA; TG(18:0/22:5(7Z,10Z,13Z,16Z,19Z)/22:6(4Z,7Z,10Z,13Z,16Z,19Z)); Water

Summary:
A triglyceride (TG, triacylglycerol, TAG, or triacylglyceride) is an ester derived from glycerol and three fatty acids. Triglycerides are the main constituents of body fat in humans and other animals, as well as vegetable fat. They are also present in the blood to enable the bidirectional transference of adipose fat and blood glucose from the liver, and are a major component of human skin oils. (Wikipedia) De novo biosynthesis of triglycerides is also known as the phosphatidic acid pathway, and it is mainly associated with the liver and adipose tissue. All membrane-localized enzymes are coloured dark green in the image. First, dihydroxyacetone phosphate (or glycerone phosphate) from glycolysis is used by the cytosolic enzyme glycerol-3-phosphate dehydrogenase [NAD(+)] to synthesize sn-glycerol 3-phosphate. Second, the mitochondrial outer membrane enzyme glycerol-3-phosphate acyltransferase esterifies an acyl-group to the sn-1 position of sn-glycerol 3-phosphate to form 1-acyl-sn-glycerol 3-phosphate (lysophosphatidic acid or LPA). The next three steps are localized to the endoplasmic reticulum membrane. The enzyme 1-acyl-sn-glycerol-3-phosphate acyltransferase converts LPA into phosphatidic acid (1,2-diacyl-sn-glycerol 3-phosphate) by esterifying an acyl-group to the sn-2 position of the glycerol backbone. Next, magnesium-dependent phosphatidate phosphatase catalyzes the conversion of phosphatidic acid into diacylglycerol. Last, the enzyme diacylglycerol O-acyltransferase synthesizes triacylglycerol from diacylglycerol and a fatty acyl-CoA.

References:
PMID 18238778, PMID 21873652, PMID 16214399, PMID 8944226, PMID 24549054, PMID 7772607, PMID 14702039, PMID 17974005